One subsystem of Caccovivens_sp930990975_corn_gapFilled_adapted (ParkinsonLab/Chicken_microbiome), a genome-scale metabolic model of an organism or community that the file does not name: 13 reactions and 2 genes.
The model file names no subsystems; reactions are grouped by the subsystem or pathway that their identifiers have in BiGG, VMH, KEGG or MetaCyc, so a group may be only a fragment of its pathway.

- D-fructose-1,6-bisphosphate ⇌ Glyceraldehyde3-phosphate + Glycerone-phosphate in the cytosol. D-fructose-1,6-bisphosphate D-glyceraldehyde-3-phosphate-lyase (glycerone-phosphate-forming) (EC 4.1.2.13, 4.1.2.7), encoded by k141_46_52591_53454. KEGG R01068; MetaNetX MNXR99459.
- Sedoheptulose 1,7-bisphosphate ⇌ Glycerone-phosphate + D-Erythrose4-phosphate in the cytosol. Sedoheptulose 1,7-bisphosphate D-glyceraldehyde-3-phosphate-lyase (EC 4.1.2.13, 4.1.2.7), encoded by k141_46_52591_53454. KEGG R01829; MetaNetX MNXR99461.
- D-fructose-1-phosphate ⇌ Glycerone-phosphate + D-Glyceraldehyde in the cytosol. D-Fructose 1-phosphate D-glyceraldehyde-3-phosphate-lyase (EC 4.1.2.13, 4.1.2.7), encoded by k141_46_52591_53454. KEGG R02568; MetaNetX MNXR99460.
- 1,6-di-O-phosphonato-beta-D-fructofuranose ⇌ Glyceraldehyde3-phosphate + Glycerone-phosphate in the cytosol. beta-D-fructose-1,6-bisphosphate D-glyceraldehyde-3-phosphate-lyase (glycerone-phosphate-forming) (EC 4.1.2.13, 4.1.2.7), encoded by k141_46_52591_53454.
- D-fructose-6-phosphate + Glyceraldehyde3-phosphate ⇌ D-Xylulose5-phosphate + D-Erythrose4-phosphate in the cytosol. D-Fructose 6-phosphate:D-glyceraldehyde-3-phosphate glycolaldehyde transferase (EC 2.2.1.1), encoded by k141_46_22238_20307. KEGG R01067; MetaNetX MNXR106812.
- Glyceraldehyde3-phosphate + Sedoheptulose7-phosphate ⇌ D-Xylulose5-phosphate + ribose-5-phosphate in the cytosol. Sedoheptulose-7-phosphate:D-glyceraldehyde-3-phosphate glycolaldehyde transferase (EC 2.2.1.1), encoded by k141_46_22238_20307. MetaNetX MNXR107105.
- ribose-5-phosphate + Aminofructose 6-phosphate ⇌ Sedoheptulose7-phosphate + Iminoerythrose 4-phosphate in the cytosol. sedoheptulose-7-phosphate:D-glyceraldehyde-3-phosphate glycolaldehydetransferase (EC 2.2.1.1), encoded by k141_46_22238_20307. MetaNetX MNXR110376.
- Sedoheptulose7-phosphate + TPP ⇌ ribose-5-phosphate + 2-(1,2-Dihydroxyethyl)-TPP in the cytosol. D-Sedoheptulose-7-phosphate:thiamin diphosphate glycolaldehydetransferase (EC 2.2.1.1), encoded by k141_46_22238_20307. MetaNetX MNXR110600.
- D-Xylulose5-phosphate + TPP ⇌ Glyceraldehyde3-phosphate + 2-(1,2-Dihydroxyethyl)-TPP in the cytosol. D-xylulose-5-phosphate:thiamin diphosphate glycolaldehydetransferase (EC 2.2.1.1), encoded by k141_46_22238_20307. KEGG R06861; MetaNetX MNXR110598.
- Glyceraldehyde3-phosphate + Sedoheptulose7-phosphate ⇌ D-Xylulose5-phosphate + alpha-D-Ribose 5-phosphate in the cytosol. Sedoheptulose-7-phosphate:D-glyceraldehyde-3-phosphate glycolaldehyde transferase (EC 2.2.1.1), encoded by k141_46_22238_20307.
- Glyceraldehyde3-phosphate + 6-O-phosphonato-beta-D-fructofuranose ⇌ D-Xylulose5-phosphate + D-Erythrose4-phosphate in the cytosol. beta-D-Fructose 6-phosphate:D-glyceraldehyde-3-phosphate glycolaldehyde transferase (EC 2.2.1.1), encoded by k141_46_22238_20307.
- Aminofructose 6-phosphate + alpha-D-Ribose 5-phosphate ⇌ Sedoheptulose7-phosphate + Iminoerythrose 4-phosphate in the cytosol. sedoheptulose-7-phosphate:D-glyceraldehyde-3-phosphate glycolaldehydetransferase (EC 2.2.1.1), encoded by k141_46_22238_20307.
- Sedoheptulose7-phosphate + TPP ⇌ 2-(1,2-Dihydroxyethyl)-TPP + alpha-D-Ribose 5-phosphate in the cytosol. D-Sedoheptulose-7-phosphate:thiamin diphosphate glycolaldehydetransferase (EC 2.2.1.1), encoded by k141_46_22238_20307.

Subsystem: pentose phosphate pathway (non-oxidative branch) II